Biosynthesis of nucleotide sugars - Candidatus Kinetoplastidibacterium desouzai
KEGG pathway kde01250
Organism: Candidatus Kinetoplastidibacterium desouzai (Prokaryotes > Bacteria > Betaproteobacteria > Kinetoplastidibacterium)
Derived from the reference map by orthology, which does not show that the pathway is active here.
Class: Pathway map

[UDP-MurNAc biosynthesis, Fru-6P => UDP-MurNAc (module M00995, complete in this genome)]
1. D-Fructose 6-phosphate => D-Glucosamine 6-phosphate. L-Glutamine + D-Fructose 6-phosphate <=> L-Glutamate + D-Glucosamine 6-phosphate (R00768, EC 2.6.1.16). Catalysed by glutamine---fructose-6-phosphate transaminase (isomerizing): CDSE_0249.
2. D-Glucosamine 6-phosphate => alpha-D-Glucosamine 1-phosphate. alpha-D-Glucosamine 1-phosphate <=> D-Glucosamine 6-phosphate (R02060, EC 5.4.2.10). Catalysed by phosphoglucosamine mutase: CDSE_0374.
3. alpha-D-Glucosamine 1-phosphate => N-Acetyl-alpha-D-glucosamine 1-phosphate. Acetyl-CoA + alpha-D-Glucosamine 1-phosphate <=> CoA + N-Acetyl-alpha-D-glucosamine 1-phosphate (R05332, EC 2.3.1.157). Catalysed by bifunctional UDP-N-acetylglucosamine pyrophosphorylase / glucosamine-1-phosphate N-acetyltransferase: CDSE_0248.
4. N-Acetyl-alpha-D-glucosamine 1-phosphate => UDP-N-acetyl-alpha-D-glucosamine. UTP + N-Acetyl-alpha-D-glucosamine 1-phosphate <=> Diphosphate + UDP-N-acetyl-alpha-D-glucosamine (R00416, EC 2.7.7.23). Catalysed by bifunctional UDP-N-acetylglucosamine pyrophosphorylase / glucosamine-1-phosphate N-acetyltransferase: CDSE_0248.
5. UDP-N-acetyl-alpha-D-glucosamine => UDP-N-acetyl-3-(1-carboxyvinyl)-D-glucosamine. Phosphoenolpyruvate + UDP-N-acetyl-alpha-D-glucosamine <=> UDP-N-acetyl-3-(1-carboxyvinyl)-D-glucosamine + Orthophosphate (R00660, EC 2.5.1.7). Catalysed by UDP-N-acetylglucosamine 1-carboxyvinyltransferase: CDSE_0232.
6. UDP-N-acetyl-3-(1-carboxyvinyl)-D-glucosamine => UDP-N-acetylmuramate. UDP-N-acetylmuramate + NAD+ <=> UDP-N-acetyl-3-(1-carboxyvinyl)-D-glucosamine + NADH + H+ (R03191, EC 1.3.1.98). Catalysed by UDP-N-acetylmuramate dehydrogenase: CDSE_0830. Alternatively: UDP-N-acetylmuramate + NADP+ <=> UDP-N-acetyl-3-(1-carboxyvinyl)-D-glucosamine + NADPH + H+ (R03192, EC 1.3.1.98). Catalysed by UDP-N-acetylmuramate dehydrogenase: CDSE_0830.

[dTDP-L-Rha biosynthesis, Glc-1P => dTDP-L-Rha (module M00793, partly present)]
1. D-Glucose 1-phosphate => dTDP-glucose. Reaction R02328. No gene is listed for this step.
2. dTDP-glucose => dTDP-4-oxo-6-deoxy-D-glucose. dTDP-glucose <=> dTDP-4-oxo-6-deoxy-D-glucose + H2O (R06513, EC 4.2.1.46). Catalysed by dTDP-glucose 4,6-dehydratase: CDSE_0378.
3. dTDP-4-oxo-6-deoxy-D-glucose <=> dTDP-4-dehydro-beta-L-rhamnose (R06514, EC 5.1.3.13). Catalysed by dTDP-4-dehydrorhamnose 3,5-epimerase: CDSE_0376.
4. dTDP-4-dehydro-beta-L-rhamnose => dTDP-L-rhamnose. dTDP-L-rhamnose + NADP+ <=> dTDP-4-dehydro-beta-L-rhamnose + NADPH + H+ (R02777, EC 1.1.1.133). Catalysed by dTDP-4-dehydrorhamnose reductase: CDSE_0377.

[UDP-Glc biosynthesis, Glc => UDP-Glc (module M00549, partly present)]
1. alpha-D-Glucose => alpha-D-Glucose 6-phosphate. Reaction R01786 or R02189. No gene is listed for this step.
2. alpha-D-Glucose 6-phosphate => D-Glucose 1-phosphate. D-Glucose 1-phosphate <=> alpha-D-Glucose 6-phosphate (R00959, EC 5.4.2.2). Catalysed by phosphomannomutase / phosphoglucomutase: CDSE_0307.
3. D-Glucose 1-phosphate => UDP-glucose. UTP + D-Glucose 1-phosphate <=> Diphosphate + UDP-glucose (R00289, EC 2.7.7.9). Catalysed by UTP--glucose-1-phosphate uridylyltransferase: CDSE_0835.

[Further reactions]
* CDP-4-dehydro-6-deoxy-D-glucose => CDP-4-dehydro-3,6-dideoxy-D-glucose. CDP-4-dehydro-3,6-dideoxy-D-glucose + NAD+ + H2O <=> CDP-4-dehydro-6-deoxy-D-glucose + NADH + H+ (R03391, EC 1.17.1.1). Catalysed by CDP-4-dehydro-6-deoxyglucose reductase, E3: CDSE_0668.
* CDP-4-dehydro-6-deoxy-D-glucose => CDP-4-dehydro-3,6-dideoxy-D-glucose. CDP-4-dehydro-3,6-dideoxy-D-glucose + NADP+ + H2O <=> CDP-4-dehydro-6-deoxy-D-glucose + NADPH + H+ (R03392, EC 1.17.1.1). Catalysed by CDP-4-dehydro-6-deoxyglucose reductase, E3: CDSE_0668.
* D-Mannose 6-phosphate <=> D-Mannose 1-phosphate (R01818, EC 5.4.2.8). Catalysed by phosphomannomutase / phosphoglucomutase: CDSE_0307.

[Modules complete in this genome]
* UDP-GlcNAc biosynthesis, prokaryotes, Fru-6P => UDP-GlcNAc (M00909)
* UDP-MurNAc biosynthesis, Fru-6P => UDP-MurNAc (M00995)
